1432052.0 (lanl/friendlyNets): genome-scale metabolic model of Eisenbergiella tayi
File 1432052.0.xml in the GitHub repository lanl/friendlyNets.

The model has 1145 reactions, 1098 metabolites and 1268 genes. Metabolites by compartment: cytosol 998, extracellular space 100.
The model file names no subsystems; reactions are grouped by the subsystem or pathway that their identifiers have in BiGG, VMH, KEGG or MetaCyc, so a group may be only a fragment of its pathway.

Subsystems (reactions, genes):
- Reactions with no subsystem: 245, 271
- Transport: 121, 402
- Exchange and demand reactions: 103, 0
- Purine metabolism: 59, 62
- Pyrimidine metabolism: 48, 47
- Porphyrin and chlorophyll metabolism: 32, 25
- Fatty acid biosynthesis: 24, 18
- Arginine and proline metabolism: 23, 32
- Glycine, serine and threonine metabolism: 23, 38
- Pentose phosphate pathway: 19, 32
- Phenylalanine, tyrosine and tryptophan biosynthesis: 18, 18
- Pentose and glucuronate interconversions: 17, 19
- Amino sugar and nucleotide sugar metabolism: 17, 23
- Glycolysis / Gluconeogenesis: 15, 29
- Fructose and mannose metabolism: 15, 16
- Lysine biosynthesis: 15, 15
- Galactose metabolism: 15, 26
- Cysteine and methionine metabolism: 14, 19
- Starch and sucrose metabolism: 14, 32
- Alanine, aspartate and glutamate metabolism: 13, 27
- Nicotinate and nicotinamide metabolism: 13, 12
- Terpenoid backbone biosynthesis: 12, 7
- Histidine metabolism: 11, 13
- Ubiquinone and other terpenoid-quinone biosynthesis: 11, 7
- Folate biosynthesis: 10, 9
- Valine, leucine and isoleucine biosynthesis: 10, 15
- biotin biosynthesis I: 10, 8
- Pantothenate and CoA biosynthesis: 9, 9
- One carbon pool by folate: 9, 8
- Thiamine metabolism: 8, 6
- Vitamin B6 metabolism: 8, 7
- Peptidoglycan biosynthesis: 7, 7
- Streptomycin biosynthesis: 7, 20
- Glyoxylate and dicarboxylate metabolism: 7, 10
- Propanoate metabolism: 7, 24
- Pyruvate metabolism: 7, 18
- Citrate cycle (TCA cycle): 6, 6
- Glycerophospholipid metabolism: 6, 7
- Fatty acid elongation: 6, 2
- Glycerolipid metabolism: 6, 14
- Methane metabolism: 5, 8
- Inositol phosphate metabolism: 5, 4
- Valine, leucine and isoleucine degradation: 5, 5
- Biotin metabolism: 5, 1
- superpathway of chorismate metabolism: 4, 1
- Nitrogen metabolism: 4, 1
- Butanoate metabolism: 4, 7
- Phenylalanine metabolism: 3, 15
- Carbon fixation in photosynthetic organisms: 3, 11
- D-Alanine metabolism: 3, 3
- D-Glutamine and D-glutamate metabolism: 3, 4
- Naphthalene degradation: 3, 1
- Lipopolysaccharide biosynthesis: 3, 3
- Sulfur metabolism: 3, 2
- ubiquinol-8 biosynthesis (eukaryotic): 3, 0
- glycine biosynthesis II: 3, 0
- Benzoate degradation: 2, 3
- Taurine and hypotaurine metabolism: 2, 4
- Phosphonate and phosphinate metabolism: 2, 2
- Riboflavin metabolism: 2, 1
- Lipoic acid metabolism: 2, 1
- ATP biosynthesis: 2, 8
- adenosylcobalamin biosynthesis II (aerobic): 2, 2
- Lysine degradation: 2, 1
- long-chain fatty acid activation: 2, 3
- enterobacterial common antigen biosynthesis: 2, 1
- superpathway of fucose and rhamnose degradation: 2, 3
- L-methionine biosynthesis I: 2, 0
- Biosynthesis of siderophore group nonribosomal peptides: 1, 2
- D-arabinose degradation II: 1, 1
- Polycyclic aromatic hydrocarbon degradation: 1, 1
- 2-deoxy-D-glucose 6-phosphate degradation: 1, 1
- Fatty Acid Degradation: 1, 2
- Steroid hormone biosynthesis: 1, 13
- L-lysine biosynthesis I: 1, 1
- catechol degradation to beta-ketoadipate: 1, 1
- superoxide radicals degradation: 1, 1
- choline-O-sulfate degradation: 1, 9
- Aminoacyl-tRNA biosynthesis: 1, 1
- Dioxin degradation: 1, 1
- rubber biosynthesis: 1, 1
- glycerol degradation V: 1, 4
- Glutathione metabolism: 1, 8
- heterolactic fermentation: 1, 1
- Tyrosine metabolism: 1, 1
- superpathway of methylglyoxal degradation: 1, 1
- phenylmercury acetate degradation: 1, 1
- Caprolactam degradation: 1, 2
- beta-Alanine metabolism: 1, 3
- Aminobenzoate degradation: 1, 2
- 9-decynoate biosynthesis: 1, 2
- sedoheptulose bisphosphate bypass: 1, 2
- pentose phosphate pathway (oxidative branch) I: 1, 1
- Xylene degradation: 1, 1
- thiamine diphosphate biosynthesis I (E. coli): 1, 1
- prenylated FMNH2 biosynthesis: 1, 1
- L-lysine degradation V: 1, 1
- pyruvate fermentation to acetate and lactate I: 1, 1
- S-methyl-5'-thioadenosine degradation III: 1, 1
- methylerythritol phosphate pathway I: 1, 1
- glycogen degradation I: 1, 2
- Tryptophan metabolism: 1, 0
- L-lysine degradation VII: 1, 0
- poly(ribitol phosphate) wall teichoic acid biosynthesis I (B. subtilis): 1, 0
- trehalose biosynthesis I: 1, 0
- L-histidine degradation V: 1, 0
- mixed acid fermentation: 1, 0
- L-cysteine degradation II: 1, 0
- sulfur oxidation II (Fe+3-dependent): 1, 0
- sulfide oxidation III (persulfide dioxygenase): 1, 0

Biomass reaction biomass: 0.00719528 Mn2+ + 0.0251172 Phosphatidylglycerol dioctadecanoyl + 0.0251172 phosphatidylethanolamine dioctadecanoyl + 0.00719528 Heme + 0.0251172 Stearoylcardiolipin (B. subtilis) + 0.00309563 Stearoyllipoteichoic acid (n=24), linked, N-acetyl-D-glucosamine + 0.00309563 tcam + 0.00719528 Ca2+ + 0.00309563 Stearoyllipoteichoic acid (n=24), linked, D-alanine substituted + 0.00719528 Cl- + 0.00719528 2-Demethylmenaquinone 8 + 0.0116907 dGTP + 0.00719528 S-Adenosyl-L-methionine + 0.409331 Glycine + 0.176189 L-Phenylalanine + RNA transcription + Protein biosynthesis + 0.00719528 Siroheme + 0.161028 L-Proline + 0.00719528 Calomide + 0.00719528 Tetrahydrofolate + 0.00719528 FAD + 0.0544956 L-Tryptophan + 0.0151845 TTP + 0.0424026 GTP + 0.00309563 glycerol teichoic acid (n=45), linked, unsubstituted + 0.11104 L-Tyrosine + 0.186842 L-Threonine + 0.00309563 Stearoyllipoteichoic acid (n=24), linked, unsubstituted + 0.267561 L-Alanine + 0.00719528 Sulfate + 0.0261242 CTP + 0.00309563 Stearoyllipoteichoic acid (n=24), linked, glucose substituted + 0.261005 L-Glutamine + 41.2914 ATP + 0.00719528 NADP + 0.056954 L-Cysteine + 0.00719528 Fe2+ + 0.00719528 BIOT + 0.193398 L-Arginine + 0.00719528 Putrescine + 0.34746 L-Leucine + 0.00719528 UDP-N-acetylglucosamine + 0.00719528 CoA + 0.00719528 ACP + 0.00719528 Spermidine + 0.148326 L-Aspartate + 0.00719528 TPP + 0.00309563 glycerol teichoic acid (n=45), linked, D-ala substituted + 0.00719528 Mg + 0.00309563 Bactoprenyl diphosphate + 0.00719528 NAD + DNA replication + 0.261005 L-Glutamate + 0.00309563 Peptidoglycan polymer (n subunits) + 0.0151845 dATP + 0.00719528 FMN + 0.00719528 K+ + 0.216753 L-Serine + 0.00719528 GSH + 0.00719528 Zn2+ + 0.00719528 Menaquinone 8 + 0.307716 L-Valine + 0.148326 L-Asparagine + 41.257 H+ + 0.0819482 L-Histidine + 0.113498 L-Methionine + 0.0116907 dCTP + 0.00719528 Riboflavin + 0.270429 L-Isoleucine + 0.0282247 UTP + 0.00719528 5-Methyltetrahydrofolate + 0.00719528 fe3 + 0.323695 L-Lysine + 0.00719528 10-Formyltetrahydrofolate + 0.00309563 glycerol teichoic acid (n=45), linked, glucose substituted + 0.00719528 Ubiquinone-8 + 0.00719528 Co2+ + 0.00719528 Cu2+ + 0.00719528 Pyridoxal phosphate => 0.00719528 apo-ACP + Biomass + 0.00719528 Cobinamide + 41.2498 Phosphate + 0.00719528 Dimethylbenzimidazole + 41.257 ADP + 0.0123825 Peptidoglycan polymer (n-1 subunits) + 45.354 H2O + 0.184897 PPi